Path2Models BMID000000140723: Inositol phosphate metabolism
Organism: Salmonella dublin (strain CT_02021853)
5 reactions and 5 genes.
The model assigns no subsystems; reactions are grouped by the KEGG pathway of their KEGG reaction, so a group may be only a fragment of its pathway. Arrows are two-way because the pipeline did not curate directions.

- glycerone phosphate ⇌ D-glyceraldehyde 3-phosphate in the intracellular. D-glyceraldehyde-3-phosphate aldose-ketose-isomerase (EC 5.3.1.1), encoded by SeD_A4480 or MetaCyc_GH9O_5045_MONOMER.
- H2O + 1D-myo-inositol 4-phosphate(2-) ⇌ myo-inositol + phosphate in the intracellular. 1D-myo-Inositol 4-phosphate phosphohydrolase (EC 3.1.3.25), encoded by SeD_A2921.
- H2O + 1D-myo-inositol 3-phosphate(2-) ⇌ myo-inositol + phosphate in the intracellular. 1D-myo-Inositol 3-phosphate phosphohydrolase (EC 3.1.3.25), encoded by SeD_A2921 or MetaCyc_GH9O_383_MONOMER.
- H2O + 1D-myo-inositol 1-phosphate(2-) ⇌ myo-inositol + phosphate in the intracellular. 1D-myo-Inositol 1-phosphate phosphohydrolase (EC 3.1.3.25), encoded by SeD_A2921 or MetaCyc_GH9O_383_MONOMER or MetaCyc_GH9O_2429_MONOMER.
- beta-D-glucose 6-phosphate(2-) ⇌ 1D-myo-inositol 3-phosphate(2-) in the intracellular. 1D-myo-inositol-3-phosphate lyase (isomerizing) (EC 5.5.1.4), no gene assigned.